One subsystem of Lactobacillus acidophilus CFH (Tjmoutinho/Lactobacillus), a genome-scale metabolic model of Lactobacillus acidophilus CFH: 10 reactions and 9 genes.
The model file names no subsystems; reactions are grouped by the subsystem or pathway that their identifiers have in BiGG, VMH, KEGG or MetaCyc, so a group may be only a fragment of its pathway.

1. N-Acetyl-D-glucosamine-6-phosphate amidohydrolase, EC 3.5.1.25
   H2O + N-Acetyl-D-glucosamine 6-phosphate <=> Acetate + D-Glucosamine phosphate  (cytosol)
   Genes: 1421011_._4_._peg_._1107

2. D-glucosamine-6-phosphate aminohydrolase (ketol isomerizing), EC 3.5.99.6
   H2O + D-Glucosamine phosphate => NH3 + D-fructose-6-phosphate  (cytosol)
   Genes: 1421011_._4_._peg_._1489

3. D-Glucosamine 1-phosphate 1,6-phosphomutase, EC 5.4.2.10
   D-Glucosamine1-phosphate <=> D-Glucosamine phosphate  (cytosol)
   Genes: 1421011_._4_._peg_._1319

4. UDP-N-acetylmuramate:NADP+ oxidoreductase, EC 1.1.1.158, 1.3.1.98
   NADP + UDP-MurNAc <=> NADPH + H+ + UDP-N-acetylglucosamine enolpyruvate  (cytosol)
   Genes: 1421011_._4_._peg_._1312

5. Phosphoenolpyruvate:UDP-N-acetyl-D-glucosamine 1-carboxyvinyl-transferase, EC 2.5.1.7
   UDP-N-acetylglucosamine + Phosphoenolpyruvate <=> Phosphate + UDP-N-acetylglucosamine enolpyruvate  (cytosol)
   Genes: 1421011_._4_._peg_._831

6. Acetyl-CoA:D-glucosamine-1-phosphate N-acetyltransferase, EC 2.3.1.157
   Acetyl-CoA + D-Glucosamine1-phosphate => CoA + H+ + N-Acetyl-D-glucosamine1-phosphate  (cytosol)
   Genes: 1421011_._4_._peg_._846 and 1421011_._4_._peg_._846

7. UTP:N-acetyl-alpha-D-glucosamine-1-phosphate uridylyltransferase, EC 2.7.7.23
   UTP + N-Acetyl-D-glucosamine1-phosphate <=> PPi + UDP-N-acetylglucosamine  (cytosol)
   Genes: (1421011_._4_._peg_._846 and 1421011_._4_._peg_._846) or 1421011_._4_._peg_._1288

8. UDP-N-acetyl-D-glucosamine 4-epimerase, EC 5.1.3.2, 5.1.3.7
   UDP-N-acetylglucosamine <=> UDP-N-acetyl-D-galactosamine  (cytosol)
   Genes: 1421011_._4_._peg_._1719

9. UDP-N-acetyl-D-glucosamine 2-epimerase, EC 5.1.3.14
   UDP-N-acetylglucosamine => UDP-N-acetyl-D-mannosamine  (cytosol)

10. ATP:D-galacturonate 1-phosphotransferase, EC 2.7.1.44
   ATP + D-Galacturonate <=> ADP + H+ + D-Galacturonate 1-phosphate  (cytosol)
   Genes: 1421011_._4_._peg_._213

Genes: 1421011_._4_._peg_._1719, 1421011_._4_._peg_._1107, 1421011_._4_._peg_._1489, 1421011_._4_._peg_._1312, 1421011_._4_._peg_._831, 1421011_._4_._peg_._846, 1421011_._4_._peg_._213, 1421011_._4_._peg_._1319, 1421011_._4_._peg_._1288

Subsystem: Amino sugar and nucleotide sugar metabolism